Path2Models BMID000000140425: Benzoate degradation
Organism: Gramella forsetii (strain KT0803)
14 reactions and 24 genes.
The model assigns no subsystems; reactions are grouped by the KEGG pathway of their KEGG reaction, so a group may be only a fragment of its pathway. Arrows are two-way because the pipeline did not curate directions.

1. Acetyl-CoA:acetyl-CoA C-acetyltransferase (MNXR341_i), EC 2.3.1.16, 2.3.1.9
   CoA + acetoacetyl-CoA(4-) ⇌ 2 acetyl-CoA(4-)  (intracellular)
   Genes: GFO_1507

2. R05586 (MNXR16213_i), EC 2.3.1.-
   CoA + 3-oxopimeloyl-CoA(5-) ⇌ acetyl-CoA(4-) + glutaryl-CoA(5-)  (intracellular)
   Genes: GFO_0419 or GFO_1008 or GFO_1326 or GFO_1582 or GFO_1666 or GFO_2019 or GFO_2021 or GFO_2040 or GFO_2080 or GFO_3519 or GFO_3520

3. Succinyl-CoA:acetyl-CoA C-acyltransferase (MNXR209_i), EC 2.3.1.-, 2.3.1.16, 2.3.1.174
   CoA + 3-oxoadipyl-CoA(5-) ⇌ acetyl-CoA(4-) + succinyl-CoA(5-)  (intracellular)
   Genes: GFO_1045

4. acetaldehyde:NAD+ oxidoreductase (CoA-acetylating) (MNXR353_i), EC 1.2.1.10
   H(+) + NADH(2-) + acetyl-CoA(4-) ⇌ CoA + acetaldehyde + NAD(+)  (intracellular)

5. 2-Hydroxymuconate semialdehyde:NAD+ 6-oxidoreductase (MNXR55632_i), EC 1.2.1.-, 1.2.1.32, 1.2.1.85
   2-Hydroxymuconate semialdehyde + H2O + NAD(+) ⇌ H(+) + NADH(2-) + (3E)-2-oxohex-3-enedioate  (intracellular)
   Genes: MetaCyc_GI79_1513_MONOMER

6. 4-Oxalocrotonate carboxy-lyase (MNXR59375_i), EC 4.1.1.77
   H(+) + (3E)-2-oxohex-3-enedioate ⇌ CO(2) + 2-Hydroxy-2,4-pentadienoate  (intracellular)

7. 4-Carboxymuconolactone carboxy-lyase (MNXR228_i), EC 4.1.1.44
   H(+) + 2-(carboxylatomethyl)-5-oxo-2,5-dihydro-2-furoate(2-) ⇌ CO(2) + 5-oxo-4,5-dihydro-2-furylacetate  (intracellular)
   Genes: MetaCyc_GI79_589_MONOMER or MetaCyc_GI79_1743_MONOMER or MetaCyc_GI79_3601_MONOMER

8. 4-carboxymethylbut-3-en-4-olide enol-lactonohydrolase (MNXR4008_i), EC 3.1.1.24
   H2O + 5-oxo-4,5-dihydro-2-furylacetate ⇌ H(+) + 3-oxoadipate  (intracellular)

9. Protocatechuate:oxygen 3,4-oxidoreductase (decyclizing) (MNXR4119_i), EC 1.13.11.3
   2 H(+) + 3-carboxy-cis,cis-muconate(3-) ⇌ 3,4-dihydroxybenzoate + dioxygen  (intracellular)
   Genes: GFO_3072

10. R05078 (MNXR59773_i), EC 4.2.1.-
   H2O + 4-Methylene-2-oxoglutarate ⇌ 4-hydroxy-4-methyl-2-oxoglutarate(2-)  (intracellular)
   Genes: GFO_1656 or GFO_2310

11. R05601 (MNXR16222_i), EC 4.2.1.-
   H2O + 2,3-didehydropimeloyl-CoA ⇌ 3-hydroxypimeloyl-CoA(5-)  (intracellular)
   Genes: GFO_1656 or GFO_2310

12. (S)-3-Hydroxybutanoyl-CoA:NADP+ oxidoreductase (MNXR5688_i), EC 1.1.1.157, 1.1.1.35
   H(+) + acetoacetyl-CoA(4-) + NADPH ⇌ (S)-3-hydroxybutanoyl-CoA(4-) + NADP(+)  (intracellular)
   Genes: GFO_0666 or GFO_1047

13. (S)-3-Hydroxybutanoyl-CoA hydro-lyase (MNXR1863_i), EC 4.2.1.-, 4.2.1.116, 4.2.1.17, 4.2.1.55
   H2O + crotonoyl-CoA(4-) ⇌ (S)-3-hydroxybutanoyl-CoA(4-)  (intracellular)
   Genes: GFO_3215 or MetaCyc_GI79_3368_MONOMER

14. 2-Carboxy-2,5-dihydro-5-oxofuran-2-acetate lyase (decyclizing) (MNXR3655_i), EC 5.5.1.2
   H(+) + 3-carboxy-cis,cis-muconate(3-) ⇌ 2-(carboxylatomethyl)-5-oxo-2,5-dihydro-2-furoate(2-)  (intracellular)